EMBL GEMs Staphylococcus lentus F1142: Oxidative Phosphorylation
Organism: Staphylococcus lentus F1142
18 reactions and 32 genes.
The model file names no subsystems; reactions are grouped by the subsystem or pathway that their identifiers have in BiGG, VMH, KEGG or MetaCyc, so a group may be only a fragment of its pathway.

1. Cytochrome oxidase bd (ubiquinol-8: 2 protons)
   2 H+ [cytosol] + 0.5 O2 [cytosol] + Ubiquinol-8 [cytosol] -> H2O [cytosol] + Ubiquinone-8 [cytosol] + 2 H+ [extracellular space]
   Genes: qoxD [WP_016999651_1] and qoxC [WP_016999652_1] and WP_016999653.1 and qoxA [WP_016999654_1] and ACNMOQ_RS09570 [WP_016999683_1] and ACNMOQ_RS09565 [WP_016999684_1]

2. Glycerol-3-phosphate dehydrogenase (ubiquinone-8)
   Glycerol 3-phosphate + Ubiquinone-8 -> Dihydroxyacetone phosphate + Ubiquinol-8  (cytosol)
   Genes: WP_017000461.1

3. Glucose dehydrogenase (ubiquinone-8 as acceptor) (periplasm)
   Ubiquinone-8 [cytosol] + D-Glucose [periplasm] + H2O [periplasm] -> Ubiquinol-8 [cytosol] + D-Gluconate [periplasm] + H+ [periplasm]
   Genes: WP_016999044.1

4. NADH dehydrogenase (ubiquinone-8 )
   H+ + NADH + Ubiquinone-8 -> NAD+ + Ubiquinol-8  (cytosol)
   Genes: WP_017000051.1 and WP_017000659.1 and WP_017000809.1 and WP_017001000.1 and ACNMOQ_RS10425 [WP_017001038_1] and ACNMOQ_RS10440 [WP_017001041_1]

5. NADPH Quinone Reductase (Ubiquinone-8)
   H+ + NADPH + Ubiquinone-8 -> NADP+ + Ubiquinol-8  (cytosol)
   Genes: WP_026023696.1

6. NAD transhydrogenase, EC 1.6.1.3
   NAD+ + NADPH -> NADH + NADP+  (cytosol)
   Genes: WP_017000330.1

7. Nitrate reductase (Ubiquinol-8)
   2 H+ [cytosol] + Nitrate [cytosol] + Ubiquinol-8 [cytosol] -> H2O [cytosol] + Nitrite [cytosol] + Ubiquinone-8 [cytosol] + 2 H+ [extracellular space]
   Genes: narI [WP_017000338_1] and WP_017000339.1 and WP_017000340.1 and WP_017000341.1

8. Pyruvate oxidase
   H2O + Pyruvate + Ubiquinone-8 -> Acetate + CO2 + Ubiquinol-8  (cytosol)
   Genes: WP_017000483.1

9. Succinate dehyrdogenase
   FADH2 + Ubiquinone-8 -> FAD + Ubiquinol-8  (cytosol)
   Genes: WP_017000525.1 and sdhA [WP_017000526_1] and sdhB [WP_017000527_1]

10. Thioredoxin reductase (NADPH), EC 1.8.1.9
   H+ + NADPH + Oxidized thioredoxin -> NADP+ + Reduced thioredoxin  (cytosol)
   Genes: WP_016998443.1 or ACNMOQ_RS05635 [WP_017000603_1] or WP_017000670.1 or trxB [WP_017000786_1] or ACNMOQ_RS10650 [WP_017001078_1] or WP_026023580.1 or (WP_016998443.1 and ACNMOQ_RS07005 [WP_016999994_1] and trxA [WP_017000523_1] and ACNMOQ_RS05635 [WP_017000603_1])

11. Glycerol-3-phosphate dehydrogenase (menaquinone-8)
   Glycerol 3-phosphate + Menaquinone 8 -> Dihydroxyacetone phosphate + Menaquinol 8  (cytosol)
   Genes: WP_017000461.1

12. Nitrate reductase (Menaquinol-8)
   2 H+ [cytosol] + Menaquinol 8 [cytosol] + Nitrate [cytosol] -> H2O [cytosol] + Menaquinone 8 [cytosol] + Nitrite [cytosol] + 2 H+ [extracellular space]
   Genes: narI [WP_017000338_1] and WP_017000339.1 and WP_017000340.1 and WP_017000341.1

13. NADH dehydrogenase (menaquinone-8 & 0 protons)
   H+ + Menaquinone 8 + NADH -> Menaquinol 8 + NAD+  (cytosol)
   Genes: WP_017000051.1 and WP_017000659.1 and WP_017000809.1 and WP_017001000.1 and ACNMOQ_RS10425 [WP_017001038_1] and ACNMOQ_RS10440 [WP_017001041_1]

14. NADH dehydrogenase (menaquinone-8 & 2 protons), EC 1.6.5.3
   3 H+ [cytosol] + Menaquinone 8 [cytosol] + NADH [cytosol] -> Menaquinol 8 [cytosol] + NAD+ [cytosol] + 2 H+ [extracellular space]
   Genes: WP_017000051.1 and WP_017000659.1 and WP_017000809.1 and WP_017001000.1 and ACNMOQ_RS10425 [WP_017001038_1] and ACNMOQ_RS10440 [WP_017001041_1]

15. Glycerol-3-phosphate dehydrogenase (demethylmenaquinone-8), EC 1.1.99.5
   2-Demethylmenaquinone 8 + Glycerol 3-phosphate -> 2-Demethylmenaquinol 8 + Dihydroxyacetone phosphate  (cytosol)
   Genes: WP_017000461.1

16. Trimethylamine N-oxide reductase (demethylmenaquinol 8)
   2-Demethylmenaquinol 8 [cytosol] + H+ [extracellular space] + Trimethylamine N-oxide [extracellular space] -> 2-Demethylmenaquinone 8 [cytosol] + H2O [extracellular space] + Trimethylamine [extracellular space]

17. NADH dehydrogenase (demethylmenaquinone-8 & 2.8 protons), EC 1.6.5.3
   2-Demethylmenaquinone 8 [cytosol] + 3.8 H+ [cytosol] + NADH [cytosol] -> 2-Demethylmenaquinol 8 [cytosol] + NAD+ [cytosol] + 2.8 H+ [extracellular space]
   Genes: WP_017000051.1 and WP_017000659.1 and WP_017000809.1 and WP_017001000.1 and ACNMOQ_RS10425 [WP_017001038_1] and ACNMOQ_RS10440 [WP_017001041_1]

18. NADH dehydrogenase (demethylmenaquinone-8 & 0 protons)
   2-Demethylmenaquinone 8 + H+ + NADH -> 2-Demethylmenaquinol 8 + NAD+  (cytosol)
   Genes: WP_017000051.1 and WP_017000659.1 and WP_017000809.1 and WP_017001000.1 and ACNMOQ_RS10425 [WP_017001038_1] and ACNMOQ_RS10440 [WP_017001041_1]

Genes: qoxD, qoxC, WP_016999653.1, qoxA, ACNMOQ_RS09570, ACNMOQ_RS09565, WP_017000461.1, WP_016999044.1, WP_017000051.1, WP_017000659.1, WP_017000809.1, WP_017001000.1, ACNMOQ_RS10425, ACNMOQ_RS10440, WP_026023696.1, WP_017000330.1, narI, WP_017000339.1, WP_017000340.1, WP_017000341.1, WP_017000483.1, WP_017000525.1, sdhA, sdhB, WP_016998443.1, ACNMOQ_RS05635, WP_017000670.1, trxB, ACNMOQ_RS10650, WP_026023580.1, ACNMOQ_RS07005, trxA